Cardiolipin Biosynthesis CL(20:3(11Z,14Z,17Z)/20:2(11Z,14Z)/22:6(4Z,7Z,10Z,13Z,16Z,19Z)/16:0) (SMP0713124)

Organism: Rattus norvegicus
Category: Metabolite Pathway / Metabolic

Summary:
Cardiolipin (CL) is an important component of the inner mitochondrial membrane where it constitutes about 20% of the total lipid composition. It is essential for the optimal function of numerous enzymes that are involved in mitochondrial energy metabolism (Wikipedia). Cardiolipin biosynthesis occurs mainly in the mitochondria, but there also exists an alternative synthesis route for CDP-diacylglycerol that takes place in the endoplasmic reticulum. This second route may supplement this pathway. All membrane-localized enzymes are coloured dark green in the image. First, dihydroxyacetone phosphate (or glycerone phosphate) from glycolysis is used by the cytosolic enzyme glycerol-3-phosphate dehydrogenase [NAD(+)] to synthesize sn-glycerol 3-phosphate. Second, the mitochondrial outer membrane enzyme glycerol-3-phosphate acyltransferase esterifies an acyl-group to the sn-1 position of sn-glycerol 3-phosphate to form 1-acyl-sn-glycerol 3-phosphate (lysophosphatidic acid or LPA). Third, the enzyme 1-acyl-sn-glycerol-3-phosphate acyltransferase converts LPA into phosphatidic acid (PA or 1,2-diacyl-sn-glycerol 3-phosphate) by esterifying an acyl-group to the sn-2 position of the glycerol backbone. PA is then transferred to the inner mitochondrial membrane to continue cardiolipin synthesis. Fourth, magnesium-dependent phosphatidate cytidylyltransferase catalyzes the conversion of PA into CDP-diacylglycerol. Fifth, CDP-diacylglycerol--glycerol-3-phosphate 3-phosphatidyltransferase synthesizes phosphatidylglycerophosphate (PGP). Sixth, phosphatidylglycerophosphatase and protein-tyrosine phosphatase dephosphorylates PGP to form phosphatidylglycerol (PG). Last, cardiolipin synthase catalyzes the synthesis of cardiolipin by transferring a phosphatidyl group from a second CDP-diacylglycerol to PG. It requires a divalent metal cation cofactor.

References:
PMID 15057822, PMID 22673903, PMID 15489334, PMID 15632090